Drug metabolism in an organism or community that the file does not name (part 1 of 2)
Subsystem of Mergem of Mus musculus translated to metanetx (mergem v1.1.0) (natJimenez/eukaryo_methods), a genome-scale metabolic model of an organism or community that the file does not name. It holds 166 reactions and 51 genes.
The model file names no subsystems; reactions are grouped by the subsystem or pathway that their identifiers have in BiGG, VMH, KEGG or MetaCyc, so a group may be only a fragment of its pathway.

- Proton + Nicotinamide Adenine Dinucleotide Phosphate - Reduced + Oxygen + Tacrolimus => 12-HT or M-VI, 12-hydroxy tacrolimus + Water + Nicotinamide Adenine Dinucleotide Phosphate in the endoplasmic_reticulum. Oxidation of tacrolimus in hepatocytes, encoded by (100773059) or (100766524) or (100773351) or (100773059).
- Proton + Midazolam + Nicotinamide Adenine Dinucleotide Phosphate - Reduced + Oxygen => 1'-OH-midazolam + Water + Nicotinamide Adenine Dinucleotide Phosphate in the endoplasmic_reticulum. Oxidation of midazolam to 1-OH-midazolam in hepatocytes, encoded by (100773059) or (100766524) or (100773351) or (100773059).
- 1'-OH-midazolam + Proton + Nicotinamide Adenine Dinucleotide Phosphate - Reduced + Oxygen => 1,4-Dihydroxy-midazolam + Water + Nicotinamide Adenine Dinucleotide Phosphate in the endoplasmic_reticulum. Oxidation of 1-OH-midazolam to 1,4-Dihydroxy-midazolam in hepatocytes, encoded by (100773059) or (100766524) or (100773351) or (100773059).
- 1'-OH-midazolam + Uridine-5'-Diphosphate-Glucuronate => 1'-OH-midazolam-glucuronide + Proton + Uridine Diphosphate in the endoplasmic_reticulum. Glucuronidation of 1-OH-midazolam in enterocytes, encoded by (100763430 and 100751325 and 100751798) or (100762380) or (100750340).
- 2-hydroxy-atorvastatin-acyl-glucuronide [cytoplasm] + Adenosine Triphosphate [cytoplasm] + Water [cytoplasm] => 2-hydroxy-atorvastatin-acyl-glucuronide [extracellular] + Adenosine Diphosphate [cytoplasm] + Proton [cytoplasm] + Orthophosphate [cytoplasm]. Efflux of 2-hydroxy-atorvastatin-acyl-glucuronide into bile, encoded by (100689220) or (100682537).
- atorvastatin-acid + Proton + Nicotinamide Adenine Dinucleotide Phosphate - Reduced + Oxygen => 2-hydroxy-atorvastatin-acid / ortho-hydroxy-atorvastatin acid + Water + Nicotinamide Adenine Dinucleotide Phosphate in the endoplasmic_reticulum. Oxidation of atorvastatin acid to 2-hydroxy-atorvastatin-acid in hepatocytes, encoded by (100773059) or (100766524) or (100773351) or (100773059) or (100752064 and 100751491 and 100772776).
- 2-hydroxy-atorvastatin-lactone-glucuronide [cytoplasm] + Adenosine Triphosphate [cytoplasm] + Water [cytoplasm] => 2-hydroxy-atorvastatin-lactone-glucuronide [extracellular] + Adenosine Diphosphate [cytoplasm] + Proton [cytoplasm] + Orthophosphate [cytoplasm]. Efflux of 2-hydroxy-atorvastatin-lactone-glucuronide into bile, encoded by (100689220) or (100682537).
- atorvastatin-lactone + Proton + Nicotinamide Adenine Dinucleotide Phosphate - Reduced + Oxygen => 2-hydroxy-atorvastatin-lactone / ortho-hydroxy-atorvastatin lactone + Water + Nicotinamide Adenine Dinucleotide Phosphate in the endoplasmic_reticulum. Oxidation of atorvastatin lactone to 2-hydroxy-atorvastatin-lactone in hepatocytes, encoded by (100773059) or (100766524) or (100773351) or (100773059).
- Proton + 2 Nicotinamide Adenine Dinucleotide Phosphate - Reduced + 2 Oxygen + pravastatin => 3'-alpha,5'beta-dihydroxy-pravastatin / 3'-alpha5'beta6'beta-trihydroxy pravastatin + 2 Water + 2 Nicotinamide Adenine Dinucleotide Phosphate in the endoplasmic_reticulum. Conversion of pravastatin to 3-alpha-5-beta-dihydroxy pravastatin in entercoytes, encoded by (100773059) or (100766524) or (100773351) or (100773059).
- 3'-alpha,5'beta-dihydroxy-pravastatin / 3'-alpha5'beta6'beta-trihydroxy pravastatin [extracellular] + Bicarbonate [cytoplasm] <=> 3'-alpha,5'beta-dihydroxy-pravastatin / 3'-alpha5'beta6'beta-trihydroxy pravastatin [cytoplasm] + Bicarbonate [extracellular]. Uptake of 3-alpha-5-beta-dihydroxy pravastatin by hepatocytes, encoded by 100763633.
- 2-hydroxy-atorvastatin-acid / ortho-hydroxy-atorvastatin acid [extracellular] + Bicarbonate [cytoplasm] <=> 2-hydroxy-atorvastatin-acid / ortho-hydroxy-atorvastatin acid [cytoplasm] + Bicarbonate [extracellular]. Uptake of 2-hydroxy-atorvastatin-acid into hepatocytes, encoded by 100763633.
- 2-hydroxy-atorvastatin-acid / ortho-hydroxy-atorvastatin acid [cytoplasm] + Adenosine Triphosphate [cytoplasm] + Water [cytoplasm] => 2-hydroxy-atorvastatin-acid / ortho-hydroxy-atorvastatin acid [extracellular] + Adenosine Diphosphate [cytoplasm] + Proton [cytoplasm] + Orthophosphate [cytoplasm]. Efflux of 2-hydroxy-atorvastatin-acid into bile, encoded by (100689220) or (100682537).
- 2-hydroxy-atorvastatin-lactone / ortho-hydroxy-atorvastatin lactone [extracellular] + Bicarbonate [cytoplasm] <=> 2-hydroxy-atorvastatin-lactone / ortho-hydroxy-atorvastatin lactone [cytoplasm] + Bicarbonate [extracellular]. Uptake of 2-hydroxy-atorvastatin-lactone into hepatocytes, encoded by 100763633.
- 3'-S-hydroxy-pravastatin [extracellular] + Bicarbonate [cytoplasm] <=> 3'-S-hydroxy-pravastatin [cytoplasm] + Bicarbonate [extracellular]. Uptake of 3-hydroxy pravastatin by hepatocytes, encoded by 100763633.
- 3-alpha-iso-pravastatin [extracellular] + Bicarbonate [cytoplasm] <=> 3-alpha-iso-pravastatin [cytoplasm] + Bicarbonate [extracellular]. Uptake of 3-alpha-iso-pravastatin by hepatocytes, encoded by 100763633.
- 3-alpha-iso-pravastatin [cytoplasm] + Adenosine Triphosphate [cytoplasm] + Water [cytoplasm] => 3-alpha-iso-pravastatin [extracellular] + Adenosine Diphosphate [cytoplasm] + Proton [cytoplasm] + Orthophosphate [cytoplasm]. Efflux of 3-alpha-iso-pravastatin into bile, encoded by (100689220) or (100761503) or (100762480).
- 4-hydroxy-atorvastatin-acid / para-hydroxy-atorvastatin acid [extracellular] + Bicarbonate [cytoplasm] <=> 4-hydroxy-atorvastatin-acid / para-hydroxy-atorvastatin acid [cytoplasm] + Bicarbonate [extracellular]. Uptake of 4-hydroxy-atorvastatin-acid into hepatocytes, encoded by 100763633.
- 4-hydroxy-atorvastatin-acid / para-hydroxy-atorvastatin acid [cytoplasm] + Adenosine Triphosphate [cytoplasm] + Water [cytoplasm] => 4-hydroxy-atorvastatin-acid / para-hydroxy-atorvastatin acid [extracellular] + Adenosine Diphosphate [cytoplasm] + Proton [cytoplasm] + Orthophosphate [cytoplasm]. Efflux of 4-hydroxy-atorvastatin-acid into bile, encoded by (100689220) or (100682537).
- 4-hydroxy-atorvastatin-lactone / para-hydroxy-atorvastatin lactone [extracellular] + Bicarbonate [cytoplasm] <=> 4-hydroxy-atorvastatin-lactone / para-hydroxy-atorvastatin lactone [cytoplasm] + Bicarbonate [extracellular]. Uptake of 4-hydroxy-atorvastatin-lactone into hepatocytes, encoded by 100763633.
- 6-epipravastatin [extracellular] + Bicarbonate [cytoplasm] <=> 6-epipravastatin [cytoplasm] + Bicarbonate [extracellular]. Uptake of 6-epi-pravastatin by hepatocytes, encoded by 100763633.
- 6-epipravastatin [cytoplasm] + Adenosine Triphosphate [cytoplasm] + Water [cytoplasm] => 6-epipravastatin [extracellular] + Adenosine Diphosphate [cytoplasm] + Proton [cytoplasm] + Orthophosphate [cytoplasm]. Efflux of 6-epipravastatin into bile, encoded by (100689220) or (100761503) or (100762480).
- atorvastatin-acid [extracellular] + Bicarbonate [cytoplasm] <=> atorvastatin-acid [cytoplasm] + Bicarbonate [extracellular]. Uptake of atorvastatin by enterocytes, encoded by 100763633.
- atorvastatin-acid [extracellular] + Proton [extracellular] <=> atorvastatin-acid [cytoplasm] + Proton [cytoplasm]. Uptake of atorvastatin by enterocytes by MCT1, encoded by 100775004.
- Adenosine Triphosphate [cytoplasm] + atorvastatin-acid [cytoplasm] + Water [cytoplasm] => Adenosine Diphosphate [cytoplasm] + atorvastatin-acid [extracellular] + Proton [cytoplasm] + Orthophosphate [cytoplasm]. Efflux of atorvastatin acid by P-gp from the enterocytes into lumen, encoded by 100682537.
- atorvastatin-lactone [extracellular] + Bicarbonate [cytoplasm] <=> atorvastatin-lactone [cytoplasm] + Bicarbonate [extracellular]. Uptake of atorvastatin-lactone into hepatocytes, encoded by 100763633.
- cerivastatin [extracellular] + Bicarbonate [cytoplasm] <=> cerivastatin [cytoplasm] + Bicarbonate [extracellular]. Cerivastatin uptake by hepatocytes, encoded by 100763633.
- fluvastatin [extracellular] + Bicarbonate [cytoplasm] <=> fluvastatin [cytoplasm] + Bicarbonate [extracellular]. Uptake of fluvastatin by enterocytes, encoded by 100763633.
- Bicarbonate [cytoplasm] + pitavastatin [extracellular] <=> Bicarbonate [extracellular] + pitavastatin [cytoplasm]. Uptake of pitavastatin by enterocytes, encoded by 100763633.
- Bicarbonate [cytoplasm] + pravastatin [extracellular] <=> Bicarbonate [extracellular] + pravastatin [cytoplasm]. Uptake of pravastatin by enterocytes, encoded by 100763633.
- Adenosine Triphosphate [cytoplasm] + Water [cytoplasm] + pravastatin [cytoplasm] => Adenosine Diphosphate [cytoplasm] + Proton [cytoplasm] + Orthophosphate [cytoplasm] + pravastatin [extracellular]. Pravastatin efflux into lumen for excretion into feces, encoded by (100689220) or (100761503).
- Bicarbonate [cytoplasm] + rosuvastatin [extracellular] <=> Bicarbonate [extracellular] + rosuvastatin [cytoplasm]. Uptake of rosuvastatin by enterocytes, encoded by 100763633.
- Bicarbonate [cytoplasm] + simvastatin lactone form [extracellular] <=> Bicarbonate [extracellular] + simvastatin lactone form [cytoplasm]. Uptake of simvastatin by hepatocytes, encoded by 100763633.
- Adenosine Triphosphate [cytoplasm] + Water [cytoplasm] + simvastatin lactone form [cytoplasm] => Adenosine Diphosphate [cytoplasm] + Proton [cytoplasm] + Orthophosphate [cytoplasm] + simvastatin lactone form [extracellular]. Efflux of simvastatin by P-gp from the enterocytes into lumen, encoded by 100682537.
- Water + simvastatin lactone form => Proton + simvastatin dihydroxy acid form in the cytoplasm. Conversion of simvastatin pro-drug to active form, encoded by 100762826.
- Adenosine Triphosphate [cytoplasm] + Water [cytoplasm] + simvastatin dihydroxy acid form [cytoplasm] => Adenosine Diphosphate [cytoplasm] + Proton [cytoplasm] + Orthophosphate [cytoplasm] + simvastatin dihydroxy acid form [extracellular]. Efflux of simvastatin dihydroxy acid form into bile, encoded by 100682537.
- Adenosine Triphosphate [cytoplasm] + Water [cytoplasm] + rosuvastatin [cytoplasm] => Adenosine Diphosphate [cytoplasm] + Proton [cytoplasm] + Orthophosphate [cytoplasm] + rosuvastatin [extracellular]. Efflux of rosuvastatin by BCRP from the enterocytes into lumen, encoded by 100761503.
- Adenosine Triphosphate [cytoplasm] + Water [cytoplasm] + pitavastatin [cytoplasm] => Adenosine Diphosphate [cytoplasm] + Proton [cytoplasm] + Orthophosphate [cytoplasm] + pitavastatin [extracellular]. Efflux of pitavastatin by BCRP from the enterocytes into lumen, encoded by 100761503.
- Adenosine Triphosphate [cytoplasm] + cerivastatin [cytoplasm] + Water [cytoplasm] => Adenosine Diphosphate [cytoplasm] + cerivastatin [extracellular] + Proton [cytoplasm] + Orthophosphate [cytoplasm]. Efflux of cerivastatin by P-gp or BCRP from the enterocytes into lumen, encoded by (100682537) or (100761503).
- atorvastatin-lactone + Water => atorvastatin-acid + Proton in the cytoplasm. Conversion of lactone to acid form of atorvastatin in hepatocytes, encoded by 100762826.
- Adenosine Triphosphate [cytoplasm] + atorvastatin-lactone [cytoplasm] + Water [cytoplasm] => Adenosine Diphosphate [cytoplasm] + atorvastatin-lactone [extracellular] + Proton [cytoplasm] + Orthophosphate [cytoplasm]. Efflux of atorvastatin lactone by P-gp from the enterocytes into lumen, encoded by 100682537.
- 4-hydroxy-atorvastatin-lactone / para-hydroxy-atorvastatin lactone + Water => 4-hydroxy-atorvastatin-acid / para-hydroxy-atorvastatin acid + Proton in the cytoplasm. Conversion of 4-hydroxy-atorvastatin-lactone to its acid form in hepatocytes, encoded by 100762826.
- 4-hydroxy-atorvastatin-lactone / para-hydroxy-atorvastatin lactone [cytoplasm] + Adenosine Triphosphate [cytoplasm] + Water [cytoplasm] => 4-hydroxy-atorvastatin-lactone / para-hydroxy-atorvastatin lactone [extracellular] + Adenosine Diphosphate [cytoplasm] + Proton [cytoplasm] + Orthophosphate [cytoplasm]. Efflux of 4-hydroxy-atorvastatin-lactone into bile, encoded by (100689220) or (100682537).
- 3'-S-hydroxy-pravastatin [cytoplasm] + Adenosine Triphosphate [cytoplasm] + Water [cytoplasm] => 3'-S-hydroxy-pravastatin [extracellular] + Adenosine Diphosphate [cytoplasm] + Proton [cytoplasm] + Orthophosphate [cytoplasm]. Efflux of 3-S-hydroxy-pravastatin into bile, encoded by (100689220) or (100761503) or (100762480).
- 2-hydroxy-atorvastatin-lactone / ortho-hydroxy-atorvastatin lactone + Water => 2-hydroxy-atorvastatin-acid / ortho-hydroxy-atorvastatin acid + Proton in the cytoplasm. Conversion of 2-hydroxy-atorvastatin-lactone to its acid form in hepatocytes, encoded by 100762826.
- 2-hydroxy-atorvastatin-lactone / ortho-hydroxy-atorvastatin lactone [cytoplasm] + Adenosine Triphosphate [cytoplasm] + Water [cytoplasm] => 2-hydroxy-atorvastatin-lactone / ortho-hydroxy-atorvastatin lactone [extracellular] + Adenosine Diphosphate [cytoplasm] + Proton [cytoplasm] + Orthophosphate [cytoplasm]. Efflux of 2-hydroxy-atorvastatin-lactone into bile, encoded by (100689220) or (100682537).
- Proton + Nicotinamide Adenine Dinucleotide Phosphate - Reduced + Oxygen + simvastatin lactone form => 3',5'-dihydrodiol-simvastatin-lactone form + Water + Nicotinamide Adenine Dinucleotide Phosphate in the endoplasmic_reticulum. Formation of 3,5-dihydrodoil simvastatin, encoded by (100773059) or (100766524) or (100773351) or (100773059) or (100752064 and 100751491 and 100772776) or (100750508).
- 3''-hydroxy-lovastatin lactone form + Water => 3''-hydroxy-lovastatin acid form + Proton in the cytoplasm. Conversion of 3-hydroxy-lovastatin lactone to acid form, encoded by 100762826.
- 3'-S-hydroxy-pravastatin-CoA + 2 Coenzyme A + 2 Flavin Adenine Dinucleotide Oxidized + 2 Water + 2 Nicotinamide Adenine Dinucleotide => 3'-S-hydroxy-pravastatin-tetranor-CoA + 2 Acetyl Coenzyme A + 2 Flavin Adenine Dinucleotide Reduced + 2 Proton + 2 Nicotinamide Adenine Dinucleotide - Reduced + Oxygen in the mitochondrion. Beta oxidation of 3-S-hydroxy-pravastatin-CoA to tatranor-CoA derivative in hepatocytes, mitochondria, encoded by (100767527) or (100757947) or (100758239).
- 3'-S-hydroxy-pravastatin-CoA + 2 Coenzyme A + 2 Water + 2 Nicotinamide Adenine Dinucleotide + Oxygen => 3'-S-hydroxy-pravastatin-tetranor-CoA + 2 Acetyl Coenzyme A + 2 Hydrogen Peroxide + 2 Proton + 2 Nicotinamide Adenine Dinucleotide - Reduced in the peroxisome. Beta oxidation of 3-S-hydroxy-pravastatin-CoA to tetranor-CoA in hepatocytes, peroxisomes, encoded by (100689199) or (100754698) or (103161104) or (100753943 and 100754813).
- 3'-S-hydroxy-pravastatin-tetranor [cytoplasm] + Adenosine Triphosphate [cytoplasm] + Water [cytoplasm] => 3'-S-hydroxy-pravastatin-tetranor [extracellular] + Adenosine Diphosphate [cytoplasm] + Proton [cytoplasm] + Orthophosphate [cytoplasm]. Efflux of 3-S-hydroxy-pravastatin-tetranor into bile, encoded by (100689220) or (100761503) or (100762480).
- Proton + Nicotinamide Adenine Dinucleotide Phosphate - Reduced + Oxygen + pravastatin => 3'-S-hydroxy-pravastatin + Water + Nicotinamide Adenine Dinucleotide Phosphate in the endoplasmic_reticulum. Oxidation of pravastatin to 3-hydroxy pravastatin in hepatocytes, encoded by (100773059) or (100766524) or (100773351) or (100773059) or (100774594) or (100761725).
- 3'-hydroxy-simvastatin-lactone form + Water => 3'-hydroxy-simvastatin-acid form + Proton in the cytoplasm. Conversion of 3-hydroxy simvastatin lactone to acid form, encoded by 100762826.
- acetaminophen/paracetamol + Proton + Nicotinamide Adenine Dinucleotide Phosphate - Reduced + Oxygen => 3-hydroxy-acetaminophen + Water + Nicotinamide Adenine Dinucleotide Phosphate in the endoplasmic_reticulum. Oxidation of acetaminophen to 3-OH-acetaminophen in hepatocytes, encoded by (100689034) or (100689034) or (100765891).
- atorvastatin-acid + Proton + Nicotinamide Adenine Dinucleotide Phosphate - Reduced + Oxygen => 4-hydroxy-atorvastatin-acid / para-hydroxy-atorvastatin acid + Water + Nicotinamide Adenine Dinucleotide Phosphate in the endoplasmic_reticulum. Oxidation of atorvastatin acid to 4-hydroxy-atorvastatin-acid in hepatocytes, encoded by (100773059) or (100766524) or (100773351) or (100773059) or (100752064 and 100751491 and 100772776).
- atorvastatin-lactone + Proton + Nicotinamide Adenine Dinucleotide Phosphate - Reduced + Oxygen => 4-hydroxy-atorvastatin-lactone / para-hydroxy-atorvastatin lactone + Water + Nicotinamide Adenine Dinucleotide Phosphate in the endoplasmic_reticulum. Oxidation of atorvastatin lactone to 4-hydroxy-atorvastatin-lactone in hepatocytes, encoded by (100773059) or (100766524) or (100773351) or (100773059).
- Proton + Midazolam + Nicotinamide Adenine Dinucleotide Phosphate - Reduced + Oxygen => 4-OH-midazolam + Water + Nicotinamide Adenine Dinucleotide Phosphate in the endoplasmic_reticulum. Oxidation of midazolam to 4-OH-midazolam in hepatocytes, encoded by (100773059) or (100766524) or (100773351) or (100773059).
- 4-OH-midazolam + Proton + Nicotinamide Adenine Dinucleotide Phosphate - Reduced + Oxygen => 1,4-Dihydroxy-midazolam + Water + Nicotinamide Adenine Dinucleotide Phosphate in the endoplasmic_reticulum. Oxidation of 4-OH-midazolam to 1,4-Dihydroxy-midazolam in hepatocytes, encoded by (100773059) or (100766524) or (100773351) or (100773059).
- 4-OH-midazolam + Uridine-5'-Diphosphate-Glucuronate => 4-OH-midazolam-glucuronide + Proton + Uridine Diphosphate in the endoplasmic_reticulum. Glucuronidation of 4-OH-midazolam in enterocytes, encoded by (100763430 and 100751325 and 100751798) or (100762380) or (100750340).
- 3-keto-5,6,-dihydroxy-pravastatin [cytoplasm] + Adenosine Triphosphate [cytoplasm] + Water [cytoplasm] => 3-keto-5,6,-dihydroxy-pravastatin [extracellular] + Adenosine Diphosphate [cytoplasm] + Proton [cytoplasm] + Orthophosphate [cytoplasm]. Efflux of 3-keto-5,6,-dihydroxy-pravastatin into bile, encoded by (100689220) or (100761503) or (100762480).
- 3-alpha-iso-pravastatin + Proton + Nicotinamide Adenine Dinucleotide Phosphate - Reduced + Oxygen => 5,6-epoxy-3-alpha-iso-pravastatin + Water + Nicotinamide Adenine Dinucleotide Phosphate in the endoplasmic_reticulum. Oxidation of 3-alpha-iso-pravastatin to 5,6-epoxy-3-alpha-iso-pravastatin in hepatocytes, encoded by (100773059) or (100766524) or (100773351) or (100773059).
- 5,6-epoxy-3-alpha-iso-pravastatin [cytoplasm] + Adenosine Triphosphate [cytoplasm] + Water [cytoplasm] => 5,6-epoxy-3-alpha-iso-pravastatin [extracellular] + Adenosine Diphosphate [cytoplasm] + Proton [cytoplasm] + Orthophosphate [cytoplasm]. Efflux of 5,6-epoxy-3-alpha-iso-pravastatin into bile, encoded by (100689220) or (100761503) or (100762480).
- fluvastatin + Proton + Nicotinamide Adenine Dinucleotide Phosphate - Reduced + Oxygen => 5-hydroxy-fluvastatin + Water + Nicotinamide Adenine Dinucleotide Phosphate in the endoplasmic_reticulum. Oxidation of fluvastatin to 5-hydroxy-fluvastatin in hepatocytes, encoded by (113830663) or (113830663) or (100773059) or (100766524) or (100773351) or (100773059) or (100752064 and 100751491 and 100772776) or (100750508).
- Gliclazide + Proton + Nicotinamide Adenine Dinucleotide Phosphate - Reduced + Oxygen => 6-beta-OH-gliclazide + Water + Nicotinamide Adenine Dinucleotide Phosphate in the endoplasmic_reticulum. Oxidation of gliclazide to 6-beta-OH-gliclazide in hepatocytes, encoded by (113830663) or (113830663) or (100752064 and 100751491 and 100772776) or (100750508).
- 6'-beta-carboxy-simvastatin-lactone form + Water => 6'-beta-carboxy-simvastatin-acid form + Proton in the cytoplasm. Conversion of 6-beta-carboxy simvastatin lactone to acid form, encoded by 100762826.
- 6'-beta-hydroxy-lovastatin lactone form + Water => 6'-beta-hydroxy-lovastatin-acid form + Proton in the cytoplasm. Conversion of lactone form of 6-beta-hydroxy-lovastatin to acid form, encoded by 100762826.
- 6'-beta-hydroxy-methyl-simvastatin-lactone form + Water => 6'-beta-hydroxy-methyl-simvastatin-acid form + Proton in the cytoplasm. Conversion of 6-beta-hydroxy-methyl simvastatin lactone to acid form, encoded by 100762826.
- 6'-beta-hydroxy simvastatin lactone + Water => 6'-beta-hydroxy simvastatin acid + Proton in the cytoplasm. Conversion of 6-beta-hydroxy simvastatin lactone to acid form, encoded by 100762826.
- Proton + Nicotinamide Adenine Dinucleotide Phosphate - Reduced + Oxygen + simvastatin lactone form => 6'-beta-hydroxy simvastatin lactone + Water + Nicotinamide Adenine Dinucleotide Phosphate in the endoplasmic_reticulum. Oxidation of simvastatin to 6-beta-hydroxy simvastatin, encoded by (100773059) or (100766524) or (100773351) or (100773059) or (100752064 and 100751491 and 100772776) or (100750508).
- 6'-beta-hydroxy simvastatin lactone => 3'-hydroxy-simvastatin-lactone form in the endoplasmic_reticulum. Acid catalyzed rearrangement of 6-beta-hydroxy-simvastatin to 3-hydroxy simvastatin, encoded by (100773059) or (100766524) or (100773351) or (100773059) or (100752064 and 100751491 and 100772776) or (100750508).
- 6'-exomethylene-lovastatin lactone form + Water => 6'-exomethylene-lovastatin-acid form + Proton in the cytoplasm. Conversion of lactone form of 6-exomethylene-lovastatin to acid form, encoded by 100762826.
- 6'-exomethylene-lovastatin-acid form [cytoplasm] + Adenosine Triphosphate [cytoplasm] + Water [cytoplasm] => 6'-exomethylene-lovastatin-acid form [extracellular] + Adenosine Diphosphate [cytoplasm] + Proton [cytoplasm] + Orthophosphate [cytoplasm]. Release of 6-exomethylene-lovastatin-acid form into bile, encoded by 100682537.
- Proton + Nicotinamide Adenine Dinucleotide Phosphate - Reduced + Oxygen + simvastatin lactone form => 6'-exomethylene-simvastatin-lactone form + 2 Water + Nicotinamide Adenine Dinucleotide Phosphate in the endoplasmic_reticulum. Oxidation of simvastatin to 6-exomethylene lactone form, encoded by (100773059) or (100766524) or (100773351) or (100773059) or (100752064 and 100751491 and 100772776) or (100750508).
- 6'-exomethylene-simvastatin-lactone form + Nicotinamide Adenine Dinucleotide Phosphate - Reduced + 2 Oxygen => 6'-beta-carboxy-simvastatin-lactone form + Hydrogen Peroxide + Nicotinamide Adenine Dinucleotide Phosphate in the endoplasmic_reticulum. Oxidation of 6-exomethylene simvastatin to 6-beta-hydroxy carboxy simvastatin lactone form, encoded by (100773059) or (100766524) or (100773351) or (100773059) or (100752064 and 100751491 and 100772776) or (100750508).
- 6'-exomethylene-simvastatin-lactone form + Water + Proton + Nicotinamide Adenine Dinucleotide Phosphate - Reduced + Oxygen => 6'-beta-hydroxy-methyl-simvastatin-lactone form + Hydrogen Peroxide + Nicotinamide Adenine Dinucleotide Phosphate in the endoplasmic_reticulum. Oxidation of 6-exomethylene simvastatin to 6-beta-hydroxy methyl simvastatin, encoded by (100773059) or (100766524) or (100773351) or (100773059) or (100752064 and 100751491 and 100772776) or (100750508).
- fluvastatin + Proton + Nicotinamide Adenine Dinucleotide Phosphate - Reduced + Oxygen => 6-hydroxy-fluvastatin + Water + Nicotinamide Adenine Dinucleotide Phosphate in the endoplasmic_reticulum. Oxidation of fluvastatin to 6-hydroxy-fluvastatin in hepatocytes, encoded by (113830663) or (113830663).
- Gliclazide + Proton + Nicotinamide Adenine Dinucleotide Phosphate - Reduced + Oxygen => 7-beta-OH-gliclazide + Water + Nicotinamide Adenine Dinucleotide Phosphate in the endoplasmic_reticulum. Oxidation of gliclazide to 7-beta-OH-gliclazide in hepatocytes, encoded by (100752064 and 100751491 and 100772776) or (113830663) or (113830663).
- 3-alpha-iso-pravastatin + Proton + Nicotinamide Adenine Dinucleotide Phosphate - Reduced + Oxygen => 7-hydroxy-3-alpha-iso-pravastatin + Water + Nicotinamide Adenine Dinucleotide Phosphate in the endoplasmic_reticulum. Oxidation of 3-alpha-iso-pravastatin to 7-hydroxy-3-alpha-iso-pravastatin in hepatocytes, encoded by (100773059) or (100766524) or (100773351) or (100773059).
- 7-hydroxy-3-alpha-iso-pravastatin [cytoplasm] + Adenosine Triphosphate [cytoplasm] + Water [cytoplasm] => 7-hydroxy-3-alpha-iso-pravastatin [extracellular] + Adenosine Diphosphate [cytoplasm] + Proton [cytoplasm] + Orthophosphate [cytoplasm]. Efflux of 7-hydroxy-3-alpha-iso-pravastatin into bile, encoded by (100689220) or (100761503) or (100762480).
- allopurinol [extracellular] + Proton [extracellular] => allopurinol [cytoplasm] + Proton [cytoplasm]. Uptake of allopurinol by the enterocytes, encoded by 100758335.
- allopurinol + Water + Oxygen => Hydrogen Peroxide + oxypurinol in the cytoplasm. Oxidation of allopurinol to oxypurinol in hepatocytes, encoded by (100766626) or (107976994).
- oxypurinol [extracellular] <=> oxypurinol [cytoplasm]. Uptake of oxypurinol by hepatocytes, encoded by 100757046.
- allopurinol [extracellular] <=> allopurinol [cytoplasm]. Uptake of allopurinol by the hepatocytes, encoded by 100757046.
- acetaminophen/paracetamol + Uridine-5'-Diphosphate-Glucuronate => Acetaminophen glucuronide + Proton + Uridine Diphosphate in the endoplasmic_reticulum. Glucuronidation of acetaminophen in hepatocytes, encoded by (100755423) or (100755423).
- allopurinol [extracellular] + Sodium [extracellular] => allopurinol [cytoplasm] + Sodium [cytoplasm]. Uptake of allopurinol by the enterocytes, encoded by (100751684) or (100774101) or (100758335).
- cyclosporine + Proton + Nicotinamide Adenine Dinucleotide Phosphate - Reduced + Oxygen => AM1 (cyclosporine) + Water + Nicotinamide Adenine Dinucleotide Phosphate in the endoplasmic_reticulum. Oxidation of cyclosporine to AM1 in hepatocytes, encoded by (100773059) or (100766524) or (100773351) or (100773059).